Sulfur cycle - Arthrobacter sp. FB24
KEGG pathway art01320
Organism: Arthrobacter sp. FB24 (Prokaryotes > Bacteria > Actinomycetota > Arthrobacter)
Projected from a reference pathway through KEGG orthologs, so not all of it need apply to this organism.
Class: Pathway map

## Assimilatory sulfate reduction, sulfate => H2S (module M00176, partly present)
1) Sulfate => Adenylyl sulfate. ATP + Sulfate <=> Diphosphate + Adenylyl sulfate (R00529, EC 2.7.7.4). Catalysed by sulfate adenylyltransferase subunit 1: Arth_3122; sulfate adenylyltransferase subunit 2: Arth_3123.
2) Adenylyl sulfate => 3'-Phosphoadenylyl sulfate. Reaction R00509. No gene is listed for this step.
3) 3'-Phosphoadenylyl sulfate => Sulfite. Thioredoxin + 3'-Phosphoadenylyl sulfate <=> Thioredoxin disulfide + Sulfite + Adenosine 3',5'-bisphosphate (R02021, EC 1.8.4.8). Catalysed by phosphoadenosine phosphosulfate reductase: Arth_3124.
4) Sulfite => Hydrogen sulfide. Hydrogen sulfide + 6 Oxidized ferredoxin + 3 H2O <=> Sulfite + 6 Reduced ferredoxin + 6 H+ (R00859, EC 1.8.7.1). Catalysed by sulfite reductase (ferredoxin): Arth_3125.

## Further reactions
- Hydrogen sulfide => L-Cysteine. O-Acetyl-L-serine + Hydrogen sulfide <=> L-Cysteine + Acetate (R00897, EC 2.5.1.47). Catalysed by cysteine synthase: Arth_2446, Arth_2636.

## Modules complete in this genome
- Cysteine biosynthesis, serine => cysteine (M00021)
